Model_iJN678 (Doeme/ISB18): Sterol biosynthesis
Organism: Synechocystis sp. PCC 6803
6 reactions and 6 genes.

1. 1-deoxy-D-xylulose 5-phosphate synthase (DXPS), EC 2.2.1.7
   H+ + Pyruvate + Glyceraldehyde 3-phosphate → CO2 + 1-deoxy-D-xylulose 5-phosphate  (cytosol)
   Genes: sll1945

2. 1-deoxy-D-xylulose reductoisomerase (DXPRIi), EC 1.1.1.267
   H+ + Nicotinamide adenine dinucleotide phosphate - reduced + 1-deoxy-D-xylulose 5-phosphate → Nicotinamide adenine dinucleotide phosphate + 2-C-methyl-D-erythritol 4-phosphate  (cytosol)
   Genes: sll0019

3. 2-C-methyl-D-erythritol 4-phosphate cytidylyltransferase (MEPCT), EC 2.7.7.60
   H+ + CTP + 2-C-methyl-D-erythritol 4-phosphate → Diphosphate + 4-(cytidine 5'-diphospho)-2-C-methyl-D-erythritol  (cytosol)
   Genes: slr0951

4. Geranyltranstransferase (GRTT), EC 2.5.1.10
   Isopentenyl diphosphate + Geranyl diphosphate → Diphosphate + Farnesyl diphosphate  (cytosol)
   Genes: slr1255

5. Farnesyltranstransferase (FRTT), EC 2.5.1.29
   Farnesyl diphosphate + Isopentenyl diphosphate → Diphosphate + Geranylgeranyl diphosphate  (cytosol)
   Genes: slr0739

6. Isopentenyl-diphosphate D-isomerase (IPDDI), EC 5.3.3.2
   Isopentenyl diphosphate ⇌ Dimethylallyl diphosphate  (cytosol)
   Genes: sll1556

Genes: sll0019, sll1945, slr0739, slr1255, sll1556, slr0951